Pathway: Nucleotide metabolism - Bacteroides sp. CACC 737
KEGG pathway bace01232
Organism: Bacteroides sp. CACC 737 (Prokaryotes > Bacteria > Bacteroidota > Bacteroides)
Projected from a reference pathway through KEGG orthologs, so not all of it need apply to this organism.
Only part of this genome's gene assignments is listed here.
Class: Pathway map

[Guanine ribonucleotide biosynthesis, IMP => GDP,GTP (module M00050, partly present)]
1) IMP => Xanthosine 5'-phosphate. IMP + NAD+ + H2O <=> Xanthosine 5'-phosphate + NADH + H+ (R01130, EC 1.1.1.205). Catalysed by IMP dehydrogenase: guaB (H1A11_12865).
2) Xanthosine 5'-phosphate => GMP. ATP + Xanthosine 5'-phosphate + Ammonia <=> AMP + Diphosphate + GMP (R01230, EC 6.3.5.2). Catalysed by GMP synthase (glutamine-hydrolysing): guaA (H1A11_01415), guaA (H1A11_01420). Alternatively: ATP + Xanthosine 5'-phosphate + L-Glutamine + H2O <=> AMP + Diphosphate + GMP + L-Glutamate (R01231, EC 6.3.5.2). Catalysed by GMP synthase (glutamine-hydrolysing): guaA.
3) GMP <=> GDP. ATP + GMP <=> ADP + GDP (R00332, EC 2.7.4.8). Catalysed by guanylate kinase: gmk (H1A11_11360).
4) GDP <=> GTP. Reaction R00330.

[Adenine ribonucleotide degradation, AMP => Urate (module M00958, partly present)]
1) AMP => IMP. Reaction R00181.
2) IMP => Inosine. IMP + H2O <=> Inosine + Orthophosphate (R01126, EC 3.1.3.5). Catalysed by 5'-nucleotidase: H1A11_13410; 5'/3'-nucleotidase: surE (H1A11_00680).
3) From the substrate of step 1: AMP => Adenosine. AMP + H2O <=> Adenosine + Orthophosphate (R00183, EC 3.1.3.5). Catalysed by 5'-nucleotidase: H1A11_13410; 5'/3'-nucleotidase: surE.
4) Adenosine => Inosine. Adenosine + H2O <=> Inosine + Ammonia (R01560, EC 3.5.4.4). Catalysed by purine-nucleoside/S-methyl-5'-thioadenosine phosphorylase / adenosine deaminase: pgeF (H1A11_01265).
5) Inosine <=> Hypoxanthine. Inosine + Orthophosphate <=> Hypoxanthine + alpha-D-Ribose 1-phosphate (R01863, EC 2.4.2.1). Catalysed by purine-nucleoside/S-methyl-5'-thioadenosine phosphorylase / adenosine deaminase: pgeF.
6) Hypoxanthine => Xanthine. Reaction R01768 or R01769.
7) Xanthine => Urate. Reaction R02103 or R02107.

[Guanine ribonucleotide degradation, GMP => Urate (module M00959, partly present)]
1) GMP => Guanosine. GMP + H2O <=> Guanosine + Orthophosphate (R01227, EC 3.1.3.5). Catalysed by 5'-nucleotidase: H1A11_13410; 5'/3'-nucleotidase: surE.
2) Guanosine <=> Guanine. Guanosine + Orthophosphate <=> Guanine + alpha-D-Ribose 1-phosphate (R02147, EC 2.4.2.1). Catalysed by purine-nucleoside/S-methyl-5'-thioadenosine phosphorylase / adenosine deaminase: pgeF.
3) Guanine => Xanthine. Reaction R01676.
4) Xanthine => Urate. Reaction R02103 or R02107.

[Further reactions]
- dUTP => dUMP. dUTP + H2O <=> dUMP + Diphosphate (R02100, EC 3.6.1.23). Catalysed by dUTP diphosphatase: dut (H1A11_14210).
- N6-(1,2-Dicarboxyethyl)-AMP => AMP. N6-(1,2-Dicarboxyethyl)-AMP <=> Fumarate + AMP (R01083, EC 4.3.2.2). Catalysed by adenylosuccinate lyase: purB (H1A11_12795).
- Hypoxanthine => IMP. IMP + Diphosphate <=> Hypoxanthine + 5-Phospho-alpha-D-ribose 1-diphosphate (R01132, EC 2.4.2.8). Catalysed by hypoxanthine phosphoribosyltransferase: hpt (H1A11_01280).
- dGMP => Deoxyguanosine. dGMP + H2O <=> Deoxyguanosine + Orthophosphate (R01968, EC 3.1.3.5). Catalysed by 5'-nucleotidase: H1A11_13410; 5'/3'-nucleotidase: surE.
- Guanine => GMP. GMP + Diphosphate <=> Guanine + 5-Phospho-alpha-D-ribose 1-diphosphate (R01229, EC 2.4.2.22, 2.4.2.8). Catalysed by hypoxanthine phosphoribosyltransferase: hpt; xanthine phosphoribosyltransferase: xpt (H1A11_04845).
- dGMP <=> dGDP. ATP + dGMP <=> ADP + dGDP (R02090, EC 2.7.4.8). Catalysed by guanylate kinase: gmk.
- Uracil => UMP. UMP + Diphosphate <=> Uracil + 5-Phospho-alpha-D-ribose 1-diphosphate (R00966, EC 2.4.2.9). Catalysed by uracil phosphoribosyltransferase: upp (H1A11_14840).
- UMP => Uridine. UMP + H2O <=> Uridine + Orthophosphate (R00963, EC 3.1.3.5). Catalysed by 5'-nucleotidase: H1A11_13410; 5'/3'-nucleotidase: surE.
- CMP => Cytidine. CMP + H2O <=> Cytidine + Orthophosphate (R00511, EC 3.1.3.5). Catalysed by 5'-nucleotidase: H1A11_13410; 5'/3'-nucleotidase: surE.
- Cytidine => Uridine. Cytidine + H2O <=> Uridine + Ammonia (R01878, EC 3.5.4.5). Catalysed by cytidine deaminase: cdd (H1A11_08400).
- dUMP => Deoxyuridine. dUMP + H2O <=> Deoxyuridine + Orthophosphate (R02102, EC 3.1.3.5). Catalysed by 5'-nucleotidase: H1A11_13410; 5'/3'-nucleotidase: surE.
- dCMP => Deoxycytidine. dCMP + H2O <=> Deoxycytidine + Orthophosphate (R01664, EC 3.1.3.5). Catalysed by 5'-nucleotidase: H1A11_13410; 5'/3'-nucleotidase: surE.
- Deoxycytidine => Deoxyuridine. Deoxycytidine + H2O <=> Deoxyuridine + Ammonia (R02485, EC 3.5.4.5). Catalysed by cytidine deaminase: cdd.
- dTMP => Thymidine. dTMP + H2O <=> Thymidine + Orthophosphate (R01569, EC 3.1.3.5). Catalysed by 5'-nucleotidase: H1A11_13410; 5'/3'-nucleotidase: surE.
- dTTP => dTMP. dTTP + H2O <=> dTMP + Diphosphate (R11323, EC 3.6.1.-). Catalysed by nucleoside triphosphate pyrophosphatase: maf (H1A11_02235).
- Adenosine <=> Adenine. Adenosine + Orthophosphate <=> Adenine + alpha-D-Ribose 1-phosphate (R01561, EC 2.4.2.1). Catalysed by purine-nucleoside/S-methyl-5'-thioadenosine phosphorylase / adenosine deaminase: pgeF.
- Xanthine => Xanthosine 5'-phosphate. Xanthosine 5'-phosphate + Diphosphate <=> Xanthine + 5-Phospho-alpha-D-ribose 1-diphosphate (R02142, EC 2.4.2.22, 2.4.2.8). Catalysed by hypoxanthine phosphoribosyltransferase: hpt; xanthine phosphoribosyltransferase: xpt.
- Xanthosine 5'-phosphate => Xanthosine. Xanthosine 5'-phosphate + H2O <=> Xanthosine + Orthophosphate (R02719, EC 3.1.3.5). Catalysed by 5'-nucleotidase: H1A11_13410; 5'/3'-nucleotidase: surE.
- UTP => UMP. UTP + H2O <=> UMP + Diphosphate (R00662, EC 3.6.1.-). Catalysed by nucleoside triphosphate pyrophosphatase: maf.
- CTP => CMP. CTP + H2O <=> CMP + Diphosphate (R00515, EC 3.6.1.-). Catalysed by nucleoside triphosphate pyrophosphatase: maf.
- 2'-Deoxyinosine 5'-phosphate => Deoxyinosine. 2'-Deoxyinosine 5'-phosphate + H2O <=> Deoxyinosine + Orthophosphate (R12958, EC 3.1.3.5). Catalysed by 5'-nucleotidase: H1A11_13410; 5'/3'-nucleotidase: surE.
- dAMP => Deoxyadenosine. dAMP + H2O <=> Deoxyadenosine + Orthophosphate (R02088, EC 3.1.3.5). Catalysed by 5'-nucleotidase: H1A11_13410; 5'/3'-nucleotidase: surE.
